AGORA2 Prevotella buccalis ATCC 35310: Nucleotide salvage pathway
Organism: Prevotella buccalis ATCC 35310
4 reactions and 3 genes.
Reactions are grouped by the subsystem they have in other AGORA2 strains.

- Adenine + 5-Phospho-alpha-D-ribose 1-diphosphate -> AMP + Diphosphate in the cytoplasm. Adenine Phosphoribosyltransferase (EC 2.4.2.7, 2.4.2.8), encoded by HMPREF0650_RS10620.
- Guanine + 5-Phospho-alpha-D-ribose 1-diphosphate -> GMP + Diphosphate in the cytoplasm. Guanine Phosphoribosyltransferase (EC 2.4.2.22, 2.4.2.7, 2.4.2.8), encoded by HMPREF0650_RS11705.
- Hypoxanthine + 5-Phospho-alpha-D-ribose 1-diphosphate -> IMP + Diphosphate in the cytoplasm. Hypoxanthine Phosphoribosyltransferase (Hypoxanthine) (EC 2.4.2.8), encoded by HMPREF0650_RS11705.
- 5-Phospho-alpha-D-ribose 1-diphosphate + uracil -> Diphosphate + UMP in the cytoplasm. uracil phosphoribosyltransferase (EC 2.4.2.9), encoded by HMPREF0650_RS01815 and unknown gene.